Valine, leucine, and isoleucine metabolism in Campylobacter jejuni subsp jejuni LMG 23210
Subsystem of AGORA2 Campylobacter jejuni subsp jejuni LMG 23210, a genome-scale metabolic model of Campylobacter jejuni subsp jejuni LMG 23210, version 2.01. It holds 23 reactions and 15 genes.

reaction | equation | compartment | EC | gene rule | PMID
dihydroxy-acid dehydratase (2,3-dihydroxy-3-methylbutanoate) | (R)-2,3-Dihydroxy-3-methylbutanoate → 3-methyl-2-oxobutanoate + H2O | cytosol | 4.2.1.9 | 889237.3.686.peg | -
3-methyl-2-oxobutanoate synthase | 3-Carboxy-3-hydroxy-4-methylpentanoate + CoA + H+ ⇌ 3-methyl-2-oxobutanoate + Acetyl-CoA + H2O | cytosol | 2.3.3.13, 4.1.3.12 | 889237.3.663.peg | -
Valine Transaminase | 2-Oxoglutarate + L-valine ⇌ 3-methyl-2-oxobutanoate + L-glutamate | cytosol | 2.6.1.42, 2.6.1.6 | 889237.3.956_18.peg | -
Isoleucine Transaminase | 2-Oxoglutarate + L-isoleucine ⇌ 3-methyl-2-oxopentanoate + L-glutamate | cytosol | 2.6.1.42 | 889237.3.956_18.peg | -
2-oxoisovalerate dehydrogenase (acylating; 3-methyl-2-oxopentanoate) | 3-methyl-2-oxopentanoate + CoA + NAD+ → 2-methylbutanoyl-CoA(4-) + CO2 + NADH | cytosol | 1.2.1.25 | - | -
Leucine Transaminase | 2-Oxoglutarate + L-leucine ⇌ 4-methyl-2-oxopentanoate + L-glutamate | cytosol | 2.6.1.42, 2.6.1.6, 2.6.1.67 | 889237.3.956_18.peg | -
2-oxoisovalerate dehydrogenase (acylating; 4-methyl-2-oxopentaoate) | 4-methyl-2-oxopentanoate + CoA + NAD+ ⇌ CO2 + Isovaleryl-CoA + NADH | cytosol | 1.2.1.25 | - | -
(2R,3S)-3-methylmalate:NAD+ oxidoreductase | D-erythro-3-Methylmalate + NAD+ → 2-Oxobutanoate + CO2 + NADH | cytosol | - | 889237.3.662.peg | -
(S)-2-Aceto-2-hydroxybutanoate pyruvate-lyase (carboxylating) | 2-Oxobutanoate + Hydroxy ethyl Thiamin diphosphate ⇌ (S)-2-Aceto-2-hydroxybutanoate + Thiamine diphosphate | cytosol | 2.2.1.6 | 889237.3.1197_6.peg or 889237.3.1198_7.peg | -
(S)-2-Aceto-2-hydroxybutanoate isomerase | (S)-2-Aceto-2-hydroxybutanoate ⇌ (R)-3-Hydroxy-3-methyl-2-oxopentanoate | cytosol | 1.1.1.86, 5.4.99.3 | (CJE95_RS08690 or WP_002858483.1) or (WP_002858483.1 or CJE95_RS08690) | -
(R)-2,3-Dihydroxy-3-methylpentanoate:NADP+ oxidoreductase | (R)-2,3-Dihydroxy-3-methylpentanoate + NADP+ ⇌ (R)-3-Hydroxy-3-methyl-2-oxopentanoate + H+ + NADPH | cytosol | 1.1.1.86 | (WP_002858483.1 or CJE95_RS08690) or (CJE95_RS08690 or WP_002858483.1) | -
ketol-acid reductoisomerase (2-Acetolactate) | (S)-2-Aceto-2-hydroxybutanoate + H+ + NADPH ⇌ (R)-2,3-Dihydroxy-3-methylpentanoate + NADP+ | cytosol | 1.1.1.86 | 889237.3.97.peg | -
Dihydroxy-acid dehydratase (2,3-dihydroxy-3-methylpentanoate) | (R)-2,3-Dihydroxy-3-methylpentanoate → 3-methyl-2-oxopentanoate + H2O | cytosol | 4.2.1.9 | 889237.3.686.peg | -
pyruvatethiamin diphosphate acetaldehydetransferase | H+ + Pyruvate + Thiamine diphosphate → CO2 + Hydroxy ethyl Thiamin diphosphate | cytosol | 2.2.1.6 | ((CJE95_RS03355 or WP_002852211.1) and CJE95_RS03360) or WP_002887659.1 | -
2-Acetolactate pyruvate-lyase (carboxylating) | (S)-2-Acetolactate + Thiamine diphosphate ⇌ Hydroxy ethyl Thiamin diphosphate + Pyruvate | cytosol | 2.2.1.6 | 889237.3.1197_6.peg or 889237.3.1198_7.peg | -
acetolactate synthase | H+ + 2 Pyruvate → (S)-2-Acetolactate + CO2 | cytosol | 2.2.1.6 | WP_002887659.1 | -
(S)-2-Acetolactate isomerase | (S)-2-Acetolactate ⇌ 2-Oxo-3-hydroxyisovalerate | cytosol | 5.4.99.3, 1.1.1.86 | 889237.3.97.peg | -
ketol-acid reductoisomerase (2,3-dihydroxy-3-methylbutanoate) | (R)-2,3-Dihydroxy-3-methylbutanoate + NADP+ ⇌ 2-Oxo-3-hydroxyisovalerate + H+ + NADPH | cytosol | 1.1.1.86 | 889237.3.97.peg | -
ketol-acid reductoisomerase (2,3-dihydroxy-3-methylbutanoate) | (R)-2,3-Dihydroxy-3-methylbutanoate + NADP+ ⇌ (S)-2-Acetolactate + H+ + NADPH | cytosol | 1.1.1.86 | 889237.3.97.peg | -
3-isopropylmalate dehydrogenase (EC 1.1.1.85) | 3-Carboxy-2-hydroxy-4-methylpentanoate + NAD+ ⇌ 3-Carboxy-4-methyl-2-oxopentanoate + H+ + NADH | cytosol | 1.1.1.85 | 889237.3.662.peg | -
2-Oxo-4-methyl-3-carboxypentanoate decarboxylation | 3-Carboxy-4-methyl-2-oxopentanoate + H+ → 4-methyl-2-oxopentanoate + CO2 | cytosol | 1.1.1.85 | - | -
3-isopropylmalate dehydratase | 3-Carboxy-2-hydroxy-4-methylpentanoate ⇌ 2-Isopropylmaleate + H2O | cytosol | 4.2.1.33 | 889237.3.660_16.peg or 889237.3.661_15.peg | -
2-isopropylmalate hydratase | 2-Isopropylmaleate + H2O ⇌ 3-Carboxy-3-hydroxy-4-methylpentanoate | cytosol | 4.2.1.33 | 889237.3.660_16.peg or 889237.3.661_15.peg | -